One subsystem of Sphingomonas_sp__Leaf357_SEED_model (roschlec/phdproject), a genome-scale metabolic model of Sphingomonas sp. Leaf357: 3 reactions and 3 genes.
The model file names no subsystems; reactions are grouped by the subsystem or pathway that their identifiers have in BiGG, VMH, KEGG or MetaCyc, so a group may be only a fragment of its pathway.

1. 3 Sulfo L alanine carboxy lyase taurine forming, EC 4.1.1.-, 4.1.1.15, 4.1.1.29
   H+ + L-Cysteate <-> CO2 + Taurine  (cytosol_0)
   Genes: fig|1736350.4.peg.3470

2. L-arginine:taurine amidinotransferase, EC 2.1.4.1
   L-Arginine + Taurine <-> Ornithine + Taurocyamine  (cytosol_0)
   Genes: fig|1736350.4.peg.3059

3. Taurine, 2-oxoglutarate:O2 oxidoreductase (sulfite-forming), EC 1.14.11.17
   O2 + 2-Oxoglutarate + Taurine -> CO2 + Succinate + Sulfite + Aminoacetaldehyde  (cytosol_0)
   Genes: fig|1736350.4.peg.2529

Subsystem: Taurine and hypotaurine metabolism